bsubtilis-GEM (hollowjellyfish0405/GEM-Analysis-gapseq-AlphaGEM-Zebrafish): Exchange and demand reactions
Organism: an organism or community that the file does not name
340 reactions.

Boundary reactions, extracellular, leaves the system: N-Acetyl-D-glucosamine; cellobiose; Choline; Adenine; 4-Aminobutanoate; Acetate; 2-Oxoglutarate; L-Alanine; L-Arginine; L-Aspartate; Cytidine; Deoxycytidine; Fumarate; L-Glutamate; Guanine; L-Methionine; metsox__S__L; L-Carnitine; D-Gluconate; L-Glutamine; Glycerol; D-Mannose; D-Ribose; D-Sorbitol; Uracil; L-Valine; Xanthine; Hypoxanthine; L-Isoleucine; L-Lactate; L-Leucine; Nitrate; Ornithine; L-Proline; Pyruvate; Succinate; Thymidine; L-Tyrosine; Biotin; Putrescine; Spermidine; Thymine; Xanthosine; Allantoin; Deoxyguanosine; L-Arabinose; D-Fructose; D-Galactose; D-Xylose; Deoxyuridine; Formate; Glycine; H2; L-Lysine; L-Serine; Thiamin; L-Tryptophan; Deoxyinosine; FMN; Oxidized glutathione; Acetaldehyde; Melibiose; Sucrose; Trehalose; Trimethylamine N-oxide; meso-2,6-Diaminoheptanedioate; N-Acetylneuraminate; AMP; Dihydroxyacetone; L-Fucose; D-Glyceraldehyde; L-Rhamnose; tetradecanoate (n-C14:0); Glycolate; D-Glucose 6-phosphate; 2-Dehydro-3-deoxy-D-gluconate; D-Galactarate; L-Idonate; Indole; 3-hydroxycinnamic acid; N-Acetyl-D-mannosamine; D-Galacturonate; Butyrate (n-C4:0); Cob(I)alamin; gamma-butyrobetaine; trimethylamine; Maltotriose; Hexadecenoate (n-C16:1); NMN; Urea; D-Fructose 6-phosphate; D-Lactate; tetradecenoate (n-C14:1); Hydrogen sulfide; Reduced glutathione; D-Methionine; L-tartrate; Taurine; Maltopentaose; D-Glucuronate; S-Methyl-L-methionine; Acetoacetate; Adenosine; Inosine; Glycerol 3-phosphate; Lactose; Nicotinate; octadecanoate (n-C18:0); dad__2; D-Serine; D-Glucosamine 6-phosphate; 1,5-Diaminopentane; octadecenoate (n-C18:1); Cyanate; D-Galactonate; Glycine betaine; Sulfite; L-Ascorbate; ala__B; Agmatine; myo-Inositol hexakisphosphate; Phosphonate; Hexanoate (n-C6:0); L-Lyxose; N-Acetylmuramate; Decanoate (n-C10:0); D-Allose; octanoate (n-C8:0); L-Xylulose; GDP; GTP; D-Fructuronate; methane; Flavin adenine dinucleotide oxidized; Fe(III)dicitrate; Fe(III)hydroxamate; Ferrichrome; Fe-enterobactin; ferroxamine; Cobinamide; arbtn__fe3; coprogen; Adenosylcobalamin; Propionate (n-C3:0); Nitric oxide; Methanol; Protoheme; D-Malate; methanesulfonate; 2',3'-Cyclic AMP.
Boundary reactions, extracellular, leaves the system: 2',3'-Cyclic GMP; 2',3'-Cyclic UMP; 3'-AMP; 3'-GMP; 3'-UMP; cold adapted KDO(2)-lipid (A); (R)-Glycerate; (enterobacterial common antigen)x4 core oligosaccharide lipid A; Selenate; Hg2+; sulfoacetate; butanesulfonate; ethanesulfonate; Tyramine; IMP; Cadmium; fe3hox__un; 2,3-diaminopropionate; Enterochelin; fecrm__un; Cys-Gly; N,N'-diacetylchitobiose; GMP; Hydrogen peroxide; UMP; Pyridoxamine; Ethanolamine; fructoselysine; phosphoethanolamine KDO(2)-lipid (A); core oligosaccharide lipid A; 4-Amino-4-deoxy-L-arabinose modified core oligosaccharide lipid A; hepta-acylated core oligosaccharide lipid A (E. coli); (O16 antigen)x4 core oligosaccharide lipid A; D-Alanine; Hexadecanoate (n-C16:0); D-Glucarate; D-Mannitol; L-Asparagine; L-Malate; Nitrite; Dodecanoate (n-C12:0); alpha-D-Ribose 5-phosphate; Glycerol 2-phosphate; Maltose; (R)-Pantothenate; Citrate; D-Glucosamine; myo-Inositol; L-Phenylalanine; L-Threonine; Uridine; hepta-acylated KDO(2)-lipid (A); CMP; Maltohexaose; Cytosine; Ethanol; L-Histidine; Dimethyl sulfoxide; (S)-Propane-1,2-diol; Phenylpropanoate; N-Acetyl-D-glucosamine 1-phosphate; Galactitol; D-Glucuronate 1-phosphate; L-Threonine O-3-phosphate; Pyridoxine; L-Cysteine; Guanosine; Orotate; gal__bD; dUMP; Superoxide anion; alpha-D-Galactose 1-phosphate; dCMP; 2',3'-Cyclic CMP; 3'-cmp; Shikimate; silver; D-Cysteine; O-Acetyl-L-serine; Cu+; aerobactin minus Fe3; Dopamine; L-Homoserine; L-alanine-D-glutamate-meso-2,6-diaminoheptanedioate-D-alanine; L-alanine-D-glutamate-meso-2,6-diaminoheptanedioate; N-Acetyl-D-glucosamine(anhydrous)N-Acetylmuramic acid; Formaldehyde; sn-Glycero-3-phosphoethanolamine; Phenylacetaldehyde; N-Acetyl-D-galactosamine; sulfur dioxide; Dimethyl sulfide; N-Acetyl-D-galactosamine 1-phosphate; Hydrogen cyanide; Phosphotyrosine; UDP-N-acetyl-D-glucosamine; UDP-N-acetyl-D-galactosamine; UDPglucose; UDPgalactose; UDP-D-glucuronate; 1,4-alpha-D-glucan; O-Phospho-L-serine; arsenite; Thiocyanate; ferric 2,3-dihydroxybenzoylserine; feoxam__un; sn-Glycero-3-phosphocholine; Glycerophosphoglycerol; sn-Glycero-3-phospho-1-inositol; Glycerophosphoserine; Phenethylamine; 3,4-Dihydroxyphenylacetaldehyde; Xanthosine 5'-phosphate; dAMP; dIMP; Isethionic acid; dGMP; 4-Hydroxyphenylacetaldehyde; 2(alpha-D-Mannosyl)-D-glycerate; metsox__R__L; 3-(3-hydroxy-phenyl)propionate; D-Mannose 6-phosphate; Thiosulfate; Nitrous oxide; Maltotetraose; Lipoate; Pyridoxal; D-Glucose 1-phosphate; KDO(2)-lipid (A); KDO(2)-lipid IV(A); D-Alanyl-D-alanine; dTMP; L-Prolinylglycine; (R)-Propane-1,2-diol; Urate; cpgn__un; D-tartrate; tungstate; D-Carnitine; psicoselysine; L-Galactonate; 5-Dehydro-D-gluconate; Propanal; selenite; L-alanine-D-glutamate; L-alanine-L-glutamate; tetracycline; minocycline; core oligosaccharide lipid A diphosphate; doxorubicin.
Boundary reactions, extracellular, leaves the system: fusidic acid; Chloramphenicol; novobiocin; rifampin; Quinate; 3-Hydroxypropanoate; 5-Methylthio-D-ribose; Arbutin; D-Xylonate; (2R,4S)-2-methyl-2,3,3,4-tetrahydroxytetrahydrofuran; 2,3-Dihydroxypropane-1-sulfonate; cesium ion; methylphosphonic acid; sulphoquinovose; 4-aminobenzoyl-glutamate; 1-O-methyl-Beta-D-glucuronate; 2-Deoxy-D-glucose; Riboflavin.
Boundary reactions, extracellular, both ways: Phosphate; H+; Fe3+; Mn2+; CO2; Fe2+; D-Glucose; Zinc; magnesium; Calcium; nickel; Cu2+; Co2+; H2O; Ammonium; Molybdate; Sulfate; potassium; Sodium; O2; Chloride.
Boundary reactions, cytoplasm, leaves the system: Aminoacetaldehyde.